# Riboflavin metabolism - Mesomycoplasma hyorhinis DBS 1050
KEGG pathway mhv00740
Organism: Mesomycoplasma hyorhinis DBS 1050 (Prokaryotes > Bacteria > Mycoplasmatota > Mesomycoplasma)
The steps and any description are KEGG's general ones. This genome's genes are matched to them by orthology.
Class: Metabolism > Metabolism of cofactors and vitamins

Reactions
- 5-Amino-6-(5'-phospho-D-ribitylamino)uracil => 5-Amino-6-(1-D-ribitylamino)uracil. 5-Amino-6-(5'-phospho-D-ribitylamino)uracil + H2O <=> 5-Amino-6-(1-D-ribitylamino)uracil + Orthophosphate (R07280, EC 3.1.3.104). Catalysed by 5-amino-6-(5-phospho-D-ribitylamino)uracil phosphatase: Q453_0314.
- Riboflavin => FMN. ATP + Riboflavin <=> ADP + FMN (R00549, EC 2.7.1.26). Catalysed by riboflavin kinase / FMN adenylyltransferase: Q453_0611.
- FMN => FAD. ATP + FMN <=> Diphosphate + FAD (R00161, EC 2.7.7.2). Catalysed by riboflavin kinase / FMN adenylyltransferase: Q453_0611.
